Aflatoxin biosynthesis in Geodermatophilus obscurus (strain ATCC 25078 / DSM 43160 / JCM 3152 / G-20)
Subsystem of Path2Models BMID000000141838, a genome-scale metabolic model of Geodermatophilus obscurus (strain ATCC 25078 / DSM 43160 / JCM 3152 / G-20). It holds 1 reaction and 6 genes.
The model assigns no subsystems; reactions are grouped by the KEGG pathway of their KEGG reaction, so a group may be only a fragment of its pathway. Arrows are two-way because the pipeline did not curate directions.

1. Acetyl-CoA:carbon-dioxide ligase (ADP-forming), EC 6.4.1.2
   H(+) + malonyl-CoA(5-) + ADP + phosphate <-> acetyl-CoA(4-) + ATP + bicarbonate  (intracellular)
   Genes: Gobs_0151 or Gobs_0152 or Gobs_0153 or Gobs_0879 or Gobs_1473 or Gobs_4367
   KEGG R00742